One subsystem of AAA028A23Balanced (celawson87/reverseEcology), a genome-scale metabolic model of an organism or community that the file does not name: 5 reactions and 4 genes.

1. D-Proline:oxygen oxidoreductase (deaminating), EC 1.4.3.3
   O2 + D-Proline => H2O2 + 1-Pyrroline-2-carboxylate  (cytoplasm)
   Genes: kb|g.236164.CDS.383

2. trans-4-Hydroxy-L-proline 2-epimerase, EC 5.1.1.8
   trans-4-Hydroxy-L-proline <=> cis-4-Hydroxy-D-proline  (cytoplasm)
   Genes: kb|g.236164.CDS.379

3. cis-4-Hydroxy-D-proline:oxygen oxidoreductase (deaminating), EC 1.4.3.3
   O2 + cis-4-Hydroxy-D-proline => H2O2 + 1-Pyrroline-4-hydroxy-2-carboxylate  (cytoplasm)
   Genes: kb|g.236164.CDS.383

4. 1-Pyrroline-4-hydroxy-2-carboxylate aminohydrolase (decyclizing), EC 3.5.4.22
   H+ + H2O + 1-Pyrroline-4-hydroxy-2-carboxylate => NH3 + 2,5-Dioxopentanoate  (cytoplasm)
   Genes: kb|g.236164.CDS.380

5. 2,5-dioxopentanoate:NADP+ 5-oxidoreductase, EC 1.2.1.26
   H2O + NADP + 2,5-Dioxopentanoate => 2 H+ + NADPH + 2-Oxoglutarate  (cytoplasm)
   Genes: kb|g.236164.CDS.331

Subsystem: Proline, 4-hydroxyproline uptake and utilization